649756.0 (lanl/friendlyNets): Streptomycin biosynthesis
Organism: Anaerostipes hadrus
6 reactions and 9 genes.
The model file names no subsystems; reactions are grouped by the subsystem or pathway that their identifiers have in BiGG, VMH, KEGG or MetaCyc, so a group may be only a fragment of its pathway.

reaction | equation | compartment | EC | gene rule | PMID
rxn00879_c0: myo-Inositol:NAD+ 2-oxidoreductase | L-Inositol + NAD <=> 2-Inosose + NADH + H+ | cytosol | 1.1.1.18 | CBL38573.1 or CBL37537.1 or CBL38557.1 or CBL38550.1 | -
rxn01675_c0: dTTP:alpha-D-glucose-1-phosphate thymidylyltransferase | Glucose-1-phosphate + TTP => PPi + dTDPglucose | cytosol | 2.7.7.24 | CBL38613.1 | -
rxn01997_c0: dTDPglucose 4,6-hydro-lyase | dTDPglucose => H2O + dTDP-4-oxo-6-deoxy-D-glucose | cytosol | 4.2.1.46 | CBL38614.1 | -
rxn02000_c0: dTDP-4-dehydro-6-deoxy-D-glucose 3,5-epimerase | dTDP-4-oxo-6-deoxy-D-glucose <=> dTDP-4-oxo-L-rhamnose | cytosol | 5.1.3.13 | CBL38612.1 | -
rxn02003_c0: dTDP-6-deoxy-L-mannose:NADP+ 4-oxidoreductase | dTDP-rhamnose + NADP <=> NADPH + H+ + dTDP-4-oxo-L-rhamnose | cytosol | 1.1.1.133 | CBL38611.1 | -
rxn00216_c0: ATP:D-glucose 6-phosphotransferase | ATP + D-Glucose => ADP + H+ + D-glucose-6-phosphate | cytosol | 2.7.1.1, 2.7.1.2 | CBL38965.1 | -